Glycolysis / Gluconeogenesis in an organism or community that the file does not name
Subsystem of Model Exported from COBRA Toolbox (emilpaulitz/PCM), a genome-scale metabolic model of an organism or community that the file does not name. It holds 15 reactions and 25 genes.

reaction | equation | compartment | EC | gene rule | PMID
2-phospho-D-glycerate hydro-lyase (phosphoenolpyruvate-forming) | 2-Phosphoglycerate <=> H2O, water + Phosphoenolpyruvate | chloroplast | 4.2.1.11 | lcl_AYRZ02000003.1_prot_PHT88221.1_3100 | -
acetaldehyde:NAD+ oxidoreductase | H2O, water + NAD+ + Acetaldehyde => NADH + Acetate + 2 H+, proton | chloroplast | 1.2.1.3, 1.2.1.5 | T459_06876 | -
Acetate:CoA ligase (AMP-forming) | Adenosine 5-triphosphate + CoA + Acetate => Diphosphate, Pyrophosphate + Adenosine 5-monophosphate + [FA0705] CoA 2:0 [Acetyl coenzyme A] | chloroplast | 6.2.1.1 | lcl_AYRZ02000002.1_prot_PHT92114.1_3161 | -
pyruvate:pyruvate acetaldehydetransferase (decarboxylating); | 2 Pyruvate + H+, proton => CO2, carbon dioxide + 2-Acetolactate | chloroplast | 2.2.1.6 | T459_12266 or lcl_AYRZ02000004.1_prot_PHT83823.1_1210 | -
ATP:D-fructose-6-phosphate 1-phosphotransferase | Adenosine 5-triphosphate + H+, proton + D-Fructose 6-phosphate => Adenosine 5-diphosphate + Fructose 1,6-bisphosphate | chloroplast | 2.7.1.11 | T459_13747 | -
Pyr kinase | Adenosine 5-diphosphate + Phosphoenolpyruvate + H+, proton => Adenosine 5-triphosphate + Pyruvate | chloroplast | 2.7.1.40 | (lcl_AYRZ02000001.1_prot_PHT92935.1_817 and lcl_AYRZ02000003.1_prot_PHT85781.1_660) or (lcl_AYRZ02000003.1_prot_PHT85781.1_660 and lcl_AYRZ02000003.1_prot_PHT87419.1_2298) | -
ATP:pyruvate,phosphate phosphotransferase | Adenosine 5-triphosphate + Orthophosphate + Pyruvate => Diphosphate, Pyrophosphate + Adenosine 5-monophosphate + Phosphoenolpyruvate + H+, proton | chloroplast | 2.7.9.1 | lcl_AYRZ02000001.1_prot_PHT94976.1_2858 | -
alpha-D-Glucose 1-phosphate 1,6-phosphomutase | 2 H+, proton + Glucose 1-phosphate <=> alpha-D-Glucose 6-phosphate | chloroplast | 5.4.2.2 | T459_09238 | -
enzyme N6-(dihydrolipoyl)lysine:NAD+ oxidoreductase | NAD+ + Enzyme N6-(dihydrolipoyl)lysine <=> NADH + H+, proton + Enzyme N6-(lipoyl)lysine | chloroplast | 1.8.1.4 | lcl_AYRZ02000002.1_prot_PHT90784.1_1831 and lcl_AYRZ02000005.1_prot_PHT82244.1_1698 and lcl_AYRZ02000001.1_prot_PHT96152.1_4034 and lcl_AYRZ02000008.1_prot_PHT73997.1_179 | -
(S)-lactate:NAD+ oxidoreductase | NAD+ + (S)-Lactate <=> NADH + Pyruvate + 2 H+, proton | chloroplast | 1.1.1.27 | Potri.003G111200 or Potri.001G122400 | -
ATP:pyruvate,water phosphotransferase | H2O, water + Adenosine 5-triphosphate + Pyruvate => Orthophosphate + Adenosine 5-monophosphate + Phosphoenolpyruvate + 2 H+, proton | chloroplast | 2.7.9.2 | GRMZM2G412611_T01.CDS | -
2-(alpha-Hydroxyethyl)thiamine diphosphate:lipoamide | 2-(alpha-Hydroxyethyl)thiamine diphosphate + Enzyme N6-(lipoyl)lysine <=> ThPP, Thiamine pyrophosphate + (R)-N6-(S8-acetyldihydrolipoyl)-L-lysine residue | chloroplast | 1.2.4.1 | T459_03432 or T459_14214 or T459_19252 or T459_24462 or lcl_AYRZ02000001.1_prot_PHT95550.1_3432 or lcl_AYRZ02000005.1_prot_PHT81199.1_653 | -
rxn00544 | ThPP, Thiamine pyrophosphate + Acetaldehyde => 2-(alpha-Hydroxyethyl)thiamine diphosphate | chloroplast | 4.1.1.1 | - | -
D-glyceraldehyde-3-phosphate aldose-ketose-isomerase | Glyceraldehyde 3-phosphate <=> Dihydroxyacetone phosphate | chloroplast | 5.3.1.1 | - | -
D-phosphoglycerate 2,3-phosphomutase | 2-Phosphoglycerate <=> 3-Phosphoglycerate | chloroplast | 5.4.2.11, 5.4.2.12 | lcl_AYRZ02000004.1_prot_PHT84180.1_1567 | -

Genes: T459_12266, lcl_AYRZ02000004.1_prot_PHT83823.1_1210, lcl_AYRZ02000001.1_prot_PHT94976.1_2858, lcl_AYRZ02000002.1_prot_PHT92114.1_3161, lcl_AYRZ02000003.1_prot_PHT88221.1_3100, T459_13747, T459_09238, lcl_AYRZ02000004.1_prot_PHT84180.1_1567, T459_03432, T459_14214, T459_19252, T459_24462, lcl_AYRZ02000001.1_prot_PHT95550.1_3432, lcl_AYRZ02000005.1_prot_PHT81199.1_653, lcl_AYRZ02000002.1_prot_PHT90784.1_1831, lcl_AYRZ02000005.1_prot_PHT82244.1_1698, lcl_AYRZ02000001.1_prot_PHT96152.1_4034, lcl_AYRZ02000008.1_prot_PHT73997.1_179, lcl_AYRZ02000001.1_prot_PHT92935.1_817, lcl_AYRZ02000003.1_prot_PHT85781.1_660, lcl_AYRZ02000003.1_prot_PHT87419.1_2298, T459_06876, GRMZM2G412611_T01.CDS, Potri.003G111200, Potri.001G122400